Cardiolipin Biosynthesis CL(i-12:0/16:0/16:0/19:0) (SMP0314895)

Organism: Mus musculus
Category: Metabolite Pathway / Metabolic

Summary
Cardiolipin (CL) is an important component of the inner mitochondrial membrane where it constitutes about 20% of the total lipid composition. It is essential for the optimal function of numerous enzymes that are involved in mitochondrial energy metabolism (Wikipedia). Cardiolipin biosynthesis occurs mainly in the mitochondria, but there also exists an alternative synthesis route for CDP-diacylglycerol that takes place in the endoplasmic reticulum. This second route may supplement this pathway. All membrane-localized enzymes are coloured dark green in the image. First, dihydroxyacetone phosphate (or glycerone phosphate) from glycolysis is used by the cytosolic enzyme glycerol-3-phosphate dehydrogenase [NAD(+)] to synthesize sn-glycerol 3-phosphate. Second, the mitochondrial outer membrane enzyme glycerol-3-phosphate acyltransferase esterifies an acyl-group to the sn-1 position of sn-glycerol 3-phosphate to form 1-acyl-sn-glycerol 3-phosphate (lysophosphatidic acid or LPA). Third, the enzyme 1-acyl-sn-glycerol-3-phosphate acyltransferase converts LPA into phosphatidic acid (PA or 1,2-diacyl-sn-glycerol 3-phosphate) by esterifying an acyl-group to the sn-2 position of the glycerol backbone. PA is then transferred to the inner mitochondrial membrane to continue cardiolipin synthesis. Fourth, magnesium-dependent phosphatidate cytidylyltransferase catalyzes the conversion of PA into CDP-diacylglycerol. Fifth, CDP-diacylglycerol--glycerol-3-phosphate 3-phosphatidyltransferase synthesizes phosphatidylglycerophosphate (PGP). Sixth, phosphatidylglycerophosphatase and protein-tyrosine phosphatase dephosphorylates PGP to form phosphatidylglycerol (PG). Last, cardiolipin synthase catalyzes the synthesis of cardiolipin by transferring a phosphatidyl group from a second CDP-diacylglycerol to PG. It requires a divalent metal cation cofactor.

References
PMID 3027100, PMID 3755721, PMID 3015943, PMID 1721057, PMID 16682971, PMID 16141072